# Cardiolipin Biosynthesis CL(13:0/22:0/i-22:0/23:0) (PW272155)

Organism: Mus musculus
Category: Metabolic
Propagated by homology from PW197664

## Description
Cardiolipin (CL) is an important component of the inner mitochondrial membrane where it constitutes about 20% of the total lipid composition. It is essential for the optimal function of numerous enzymes that are involved in mitochondrial energy metabolism (Wikipedia). Cardiolipin biosynthesis occurs mainly in the mitochondria, but there also exists an alternative synthesis route for CDP-diacylglycerol that takes place in the endoplasmic reticulum. This second route may supplement this pathway. All membrane-localized enzymes are coloured dark green in the image. First, dihydroxyacetone phosphate (or glycerone phosphate) from glycolysis is used by the cytosolic enzyme glycerol-3-phosphate dehydrogenase [NAD(+)] to synthesize sn-glycerol 3-phosphate. Second, the mitochondrial outer membrane enzyme glycerol-3-phosphate acyltransferase esterifies an acyl-group to the sn-1 position of sn-glycerol 3-phosphate to form 1-acyl-sn-glycerol 3-phosphate (lysophosphatidic acid or LPA). Third, the enzyme 1-acyl-sn-glycerol-3-phosphate acyltransferase converts LPA into phosphatidic acid (PA or 1,2-diacyl-sn-glycerol 3-phosphate) by esterifying an acyl-group to the sn-2 position of the glycerol backbone. PA is then transferred to the inner mitochondrial membrane to continue cardiolipin synthesis. Fourth, magnesium-dependent phosphatidate cytidylyltransferase catalyzes the conversion of PA into CDP-diacylglycerol. Fifth, CDP-diacylglycerol--glycerol-3-phosphate 3-phosphatidyltransferase synthesizes phosphatidylglycerophosphate (PGP). Sixth, phosphatidylglycerophosphatase and protein-tyrosine phosphatase dephosphorylates PGP to form phosphatidylglycerol (PG). Last, cardiolipin synthase catalyzes the synthesis of cardiolipin by transferring a phosphatidyl group from a second CDP-diacylglycerol to PG. It requires a divalent metal cation cofactor.